Andres (Talon-Jost/SynCom): testosterone and androsterone degradation to androstendione
Organism: an organism or community that the file does not name
8 reactions and 5 genes.

1. Estradiol-17beta:NAD+ 17-oxidoreductase, EC 1.1.1.62
   NAD + Estradiol <-> H+ + NADH + Estrone  (cytosol)
   Genes: gnl_DSMZ_unitig_0_quiver_consensus_2360748_2359912 or gnl_DSMZ_unitig_0_quiver_consensus_3185743_3184925 or gnl_DSMZ_unitig_0_quiver_consensus_3530363_3531199 or gnl_DSMZ_unitig_0_quiver_consensus_3532448_3533281

2. Estradiol-17beta:NADP+ 17-oxidoreductase, EC 1.1.1.62
   NADP + Estradiol <-> H+ + NADPH + Estrone  (cytosol)
   Genes: gnl_DSMZ_unitig_0_quiver_consensus_2360748_2359912 or gnl_DSMZ_unitig_0_quiver_consensus_3185743_3184925 or gnl_DSMZ_unitig_0_quiver_consensus_3530363_3531199 or gnl_DSMZ_unitig_0_quiver_consensus_3532448_3533281

3. Androsterone:NAD+ oxidoreductase, EC 1.1.1.213
   NAD + Androsterone <-> H+ + NADH + Androstanedione  (cytosol)
   Genes: gnl_DSMZ_unitig_0_quiver_consensus_3242520_3241720

4. Androsterone:NADP+ oxidoreductase, EC 1.1.1.213
   NADP + Androsterone <-> H+ + NADPH + Androstanedione  (cytosol)
   Genes: gnl_DSMZ_unitig_0_quiver_consensus_3242520_3241720

5. 3alpha,7alpha-Dihydroxy-5beta-cholestane:NAD+ oxidoreductase (B-specific), EC 1.1.1.213
   NAD + 5beta-Cholestane-3alpha,7alpha-diol <-> H+ + NADH + 7alpha-Hydroxy-5beta-cholestan-3-one  (cytosol)
   Genes: gnl_DSMZ_unitig_0_quiver_consensus_3242520_3241720

6. 3alpha,7alpha-Dihydroxy-5beta-cholestane:NADP+ oxidoreductase (B-specific), EC 1.1.1.213
   NADP + 5beta-Cholestane-3alpha,7alpha-diol <-> H+ + NADPH + 7alpha-Hydroxy-5beta-cholestan-3-one  (cytosol)
   Genes: gnl_DSMZ_unitig_0_quiver_consensus_3242520_3241720

7. 3alpha,7alpha,12alpha-Trihydroxy-5beta-cholestane:NAD+ oxidoreductase (B-specific), EC 1.1.1.213
   NAD + 3alpha,7alpha,12alpha-Trihydroxycoprostane <-> H+ + NADH + 7alpha,12alpha-Dihydroxy-5beta-cholestan-3-one  (cytosol)
   Genes: gnl_DSMZ_unitig_0_quiver_consensus_3242520_3241720

8. 3alpha,7alpha,12alpha-Trihydroxy-5beta-cholestane:NADP+ oxidoreductase (B-specific), EC 1.1.1.213
   NADP + 3alpha,7alpha,12alpha-Trihydroxycoprostane <-> H+ + NADPH + 7alpha,12alpha-Dihydroxy-5beta-cholestan-3-one  (cytosol)
   Genes: gnl_DSMZ_unitig_0_quiver_consensus_3242520_3241720

Genes: gnl_DSMZ_unitig_0_quiver_consensus_2360748_2359912, gnl_DSMZ_unitig_0_quiver_consensus_3185743_3184925, gnl_DSMZ_unitig_0_quiver_consensus_3530363_3531199, gnl_DSMZ_unitig_0_quiver_consensus_3532448_3533281, gnl_DSMZ_unitig_0_quiver_consensus_3242520_3241720